# Naphthalene degradation - Staphylococcus aureus subsp. aureus CN1 (CA-MRSA)
KEGG pathway saun00626
Organism: Staphylococcus aureus subsp. aureus CN1 (CA-MRSA) (Prokaryotes > Bacteria > Bacilli > Staphylococcus)
Projected from a reference pathway through KEGG orthologs, so not all of it need apply to this organism.
Class: Metabolism > Xenobiotics biodegradation and metabolism

[Reactions]
1-Hydroxymethylnaphthalene => 1-Naphthaldehyde. 1-Hydroxymethylnaphthalene + NAD+ <=> 1-Naphthaldehyde + NADH + H+ (R06917, EC 1.1.1.1). Catalysed by acetaldehyde dehydrogenase / alcohol dehydrogenase: SAKOR_00128; alcohol dehydrogenase, propanol-preferring: SAKOR_00598.
(2-Naphthyl)methanol => 2-Naphthaldehyde. (2-Naphthyl)methanol + NAD+ <=> 2-Naphthaldehyde + NADH + H+ (R06927, EC 1.1.1.1). Catalysed by acetaldehyde dehydrogenase / alcohol dehydrogenase: SAKOR_00128; alcohol dehydrogenase, propanol-preferring: SAKOR_00598.
